Pathway: Vancomycin resistance - Planctomyces sp. SH-PL14
KEGG pathway pls01502
Organism: Planctomyces sp. SH-PL14 (Prokaryotes > Bacteria > Planctomycetota > Planctomyces)
Derived from the reference map by orthology, which does not show that the pathway is active here.
Class: Human Diseases > Drug resistance: antimicrobial

Genes:
- ddl (VT03_03430): D-alanine--D-alanine ligase [K01921; EC 6.3.2.4]
- murF (VT03_28225): UDP-N-acetylmuramoyl-tripeptide--D-alanyl-D-alanine ligase [K01929; EC 6.3.2.10]
- mraY (VT03_28230): Phospho-N-acetylmuramoyl-pentapeptide-transferase [K01000; EC 2.7.8.13]
- murG (VT03_09380): UDP-N-acetylglucosamine--N-acetylmuramyl-(pentapeptide) pyrophosphoryl-undecaprenol N-acetylglucosamine transferase [K02563; EC 2.4.1.227]
- VT03_23855: hypothetical protein [K18353]
